AGORA2 Enterococcus faecium VAN 222: Galactose metabolism
Organism: Enterococcus faecium VAN 222
7 reactions and 11 genes.

- H2O + Lactose => D-Galactose + D-glucose in the cytosol. b-galactosidase (EC 3.2.1.23), encoded by SKS_RS09235 or SKS_RS10115 or SKS_RS09240.
- ATP + D-Galactose => ADP + D-galactopyranose 1-phosphate + H+ in the cytosol. Galactokinase (EC 2.7.1.6), encoded by SKS_RS06155.
- D-galactopyranose 1-phosphate + H+ + UTP <=> Diphosphate + UDP-D-galactose(2-) in the cytosol. Galactose-1-Phosphate Uridylyltransferase (EC 2.7.7.10, 2.7.7.64), encoded by SKS_RS08750.
- UDPglucose <=> UDP-D-galactose(2-) in the cytosol. UDPglucose 4-Epimerase (EC 5.1.3.2), encoded by SKS_RS08020 or SKS_RS08745 or SKS_RS13050.
- D-galactopyranose 1-phosphate + UDPglucose <=> D-Glucose 1-phosphate + UDP-D-galactose(2-) in the cytosol. UDPglucose-Hexose-1-Phosphate Uridylyltransferase (EC 2.7.7.12), no gene assigned.
- D-Glucose 1-phosphate + H+ + UTP <=> Diphosphate + UDPglucose in the cytosol. UTP-Glucose-1-Phosphate Uridylyltransferase (EC 2.7.7.9), encoded by SKS_RS07820 or SKS_RS14145.
- D-Tagatose 1,6-biphosphate <=> Dihydroxyacetone phosphate + Glyceraldehyde 3-phosphate in the cytosol. Tagatose-bisphosphate aldolase (EC 4.1.2.40), encoded by SKS_RS08085.

Genes: SKS_RS06155, SKS_RS08750, SKS_RS07820, SKS_RS14145, SKS_RS09235, SKS_RS10115, SKS_RS09240, SKS_RS08085, SKS_RS08020, SKS_RS08745, SKS_RS13050